Transport in Homo sapiens (part 45 of 100)
Subsystem of ecModel (SysBioChalmers/EnzymeConstrained_humanModels), a genome-scale metabolic model of Homo sapiens. It holds 21240 reactions and 2308 genes.
The model file names no subsystems; reactions are grouped by the subsystem or pathway that their identifiers have in BiGG, VMH, KEGG or MetaCyc, so a group may be only a fragment of its pathway.

- pmet_HMR_0787 [lysosome] + 7.93651e-06 prot_Q5SSQ6 [extracellular] => ceramide pool [lysosome] + glucose [lysosome]. (No2), encoded by SAPCD1.
- 1.65344e-05 prot_P51689 [extracellular] + pmet_HMR_0790 [lysosome] => D-galactosyl-N-acylsphingosine [lysosome] + sulfate [lysosome]. (No1), encoded by ARSD.
- 1.65344e-05 prot_P15289 [extracellular] + pmet_HMR_0790 [lysosome] => D-galactosyl-N-acylsphingosine [lysosome] + sulfate [lysosome]. (No2), encoded by ARSA.
- 1.65344e-05 prot_P51690 [extracellular] + pmet_HMR_0790 [lysosome] => D-galactosyl-N-acylsphingosine [lysosome] + sulfate [lysosome]. (No3), encoded by ARSL.
- 6.19302e-07 prot_Q9NY59 [extracellular] + pmet_HMR_0797 [lysosome] => ceramide pool [lysosome] + phosphocholine [lysosome]. (No1), encoded by SMPD3.
- 6.19302e-07 prot_O60906 [extracellular] + pmet_HMR_0797 [lysosome] => ceramide pool [lysosome] + phosphocholine [lysosome]. (No2), encoded by SMPD2.
- 6.19302e-07 prot_Q9NXE4 [extracellular] + pmet_HMR_0797 [lysosome] => ceramide pool [lysosome] + phosphocholine [lysosome]. (No3), encoded by SMPD4.
- 6.19302e-07 prot_P17405 [extracellular] + pmet_HMR_0797 [lysosome] => ceramide pool [lysosome] + phosphocholine [lysosome]. (No4), encoded by SMPD1.
- 6.19302e-07 prot_Q6UWV6 [extracellular] + pmet_HMR_0797 [lysosome] => ceramide pool [lysosome] + phosphocholine [lysosome]. (No5), encoded by ENPP7.
- 2.00321e-07 prot_P07686 [extracellular] + pmet_HMR_0804 [lysosome] => galactose [lysosome] + LacCer pool [lysosome]. (No1), encoded by HEXB.
- 2.00321e-07 prot_Q8WVB3 [extracellular] + pmet_HMR_0804 [lysosome] => galactose [lysosome] + LacCer pool [lysosome]. (No2), encoded by HEXD.
- 2.00321e-07 prot_P06865 [extracellular] + pmet_HMR_0804 [lysosome] => galactose [lysosome] + LacCer pool [lysosome]. (No3), encoded by HEXA.
- 2.00321e-07 prot_P07686 [extracellular] + pmet_HMR_0808 [lysosome] => globotriaosylceramide [lysosome] + N-acetylgalactosamine [lysosome]. (No1), encoded by HEXB.
- 2.00321e-07 prot_Q8WVB3 [extracellular] + pmet_HMR_0808 [lysosome] => globotriaosylceramide [lysosome] + N-acetylgalactosamine [lysosome]. (No2), encoded by HEXD.
- 2.00321e-07 prot_P06865 [extracellular] + pmet_HMR_0808 [lysosome] => globotriaosylceramide [lysosome] + N-acetylgalactosamine [lysosome]. (No3), encoded by HEXA.
- 1.20773e-05 prot_Q9Y3R4 [extracellular] + pmet_HMR_0826 [lysosome] => LacCer pool [lysosome] + N-acetylneuraminate [lysosome]. (No1), encoded by NEU2.
- 1.20773e-05 prot_Q9UQ49 [extracellular] + pmet_HMR_0826 [lysosome] => LacCer pool [lysosome] + N-acetylneuraminate [lysosome]. (No2), encoded by NEU3.
- 1.20773e-05 prot_Q8WWR8 [extracellular] + pmet_HMR_0826 [lysosome] => LacCer pool [lysosome] + N-acetylneuraminate [lysosome]. (No3), encoded by NEU4.
- 1.20773e-05 prot_Q99519 [extracellular] + pmet_HMR_0826 [lysosome] => LacCer pool [lysosome] + N-acetylneuraminate [lysosome]. (No4), encoded by NEU1.
- 2.00321e-07 prot_P07686 [extracellular] + pmet_HMR_0836 [lysosome] => GM2A [lysosome] + GM3 [lysosome] + N-acetylgalactosamine [lysosome]. (No1), encoded by HEXB.
- 2.00321e-07 prot_Q8WVB3 [extracellular] + pmet_HMR_0836 [lysosome] => GM2A [lysosome] + GM3 [lysosome] + N-acetylgalactosamine [lysosome]. (No2), encoded by HEXD.
- 2.00321e-07 prot_P06865 [extracellular] + pmet_HMR_0836 [lysosome] => GM2A [lysosome] + GM3 [lysosome] + N-acetylgalactosamine [lysosome]. (No3), encoded by HEXA.
- 5.46162e-08 prot_Q68CQ7 [extracellular] + pmet_HMR_0924 [cytosol] => digalactosylceramide [cytosol] + UDP [cytosol]. (No1), encoded by GLT8D1.
- 5.46162e-08 prot_Q9UBV7 [extracellular] + pmet_HMR_0924 [cytosol] => digalactosylceramide [cytosol] + UDP [cytosol]. (No2), encoded by B4GALT7.
- 5.46162e-08 prot_Q9NUD9 [extracellular] + pmet_HMR_0924 [cytosol] => digalactosylceramide [cytosol] + UDP [cytosol]. (No3), encoded by PIGV.
- 5.46162e-08 prot_Q92521 [extracellular] + pmet_HMR_0924 [cytosol] => digalactosylceramide [cytosol] + UDP [cytosol]. (No4), encoded by PIGB.
- 5.46162e-08 prot_Q8WZA1 [extracellular] + pmet_HMR_0924 [cytosol] => digalactosylceramide [cytosol] + UDP [cytosol]. (No5), encoded by POMGNT1.
- 5.46162e-08 prot_P15291 [extracellular] + pmet_HMR_0924 [cytosol] => digalactosylceramide [cytosol] + UDP [cytosol]. (No6), encoded by B4GALT1.
- 5.46162e-08 prot_Q9NYU1 [extracellular] + pmet_HMR_0924 [cytosol] => digalactosylceramide [cytosol] + UDP [cytosol]. (No7), encoded by UGGT2.
- 5.46162e-08 prot_Q86SF2 [extracellular] + pmet_HMR_0924 [cytosol] => digalactosylceramide [cytosol] + UDP [cytosol]. (No8), encoded by GALNT7.
- 5.46162e-08 prot_O60909 [extracellular] + pmet_HMR_0924 [cytosol] => digalactosylceramide [cytosol] + UDP [cytosol]. (No9), encoded by B4GALT2.
- 5.46162e-08 prot_Q9UNA3 [extracellular] + pmet_HMR_0924 [cytosol] => digalactosylceramide [cytosol] + UDP [cytosol]. (No10), encoded by A4GNT.
- 5.46162e-08 prot_Q9UBX8 [extracellular] + pmet_HMR_0924 [cytosol] => digalactosylceramide [cytosol] + UDP [cytosol]. (No11), encoded by B4GALT6.
- 5.46162e-08 prot_Q86VD9 [extracellular] + pmet_HMR_0924 [cytosol] => digalactosylceramide [cytosol] + UDP [cytosol]. (No12), encoded by PIGZ.
- 5.46162e-08 prot_Q9H1C3 [extracellular] + pmet_HMR_0924 [cytosol] => digalactosylceramide [cytosol] + UDP [cytosol]. (No13), encoded by GLT8D2.
- 7.71605e-05 prot_O60513 [extracellular] + pmet_HMR_0924 [cytosol] => digalactosylceramide [cytosol] + UDP [cytosol]. (No14), encoded by B4GALT4.
- 5.46162e-08 prot_Q6ZNI0 [extracellular] + pmet_HMR_0924 [cytosol] => digalactosylceramide [cytosol] + UDP [cytosol]. (No15), encoded by GCNT7.
- 0.0241721 prot_P46977 [extracellular] + pmet_HMR_0924 [cytosol] => digalactosylceramide [cytosol] + UDP [cytosol]. (No16), encoded by STT3A.
- 5.46162e-08 prot_Q9NYU2 [extracellular] + pmet_HMR_0924 [cytosol] => digalactosylceramide [cytosol] + UDP [cytosol]. (No17), encoded by UGGT1.
- 5.46162e-08 prot_Q6L9W6 [extracellular] + pmet_HMR_0924 [cytosol] => digalactosylceramide [cytosol] + UDP [cytosol]. (No18), encoded by B4GALNT3.
- 5.46162e-08 prot_Q9H3S5 [extracellular] + pmet_HMR_0924 [cytosol] => digalactosylceramide [cytosol] + UDP [cytosol]. (No19), encoded by PIGM.
- 0.000112007 prot_O15294 [extracellular] + pmet_HMR_0924 [cytosol] => digalactosylceramide [cytosol] + UDP [cytosol]. (No20), encoded by OGT.
- 5.46162e-08 prot_Q8N5D6 [extracellular] + pmet_HMR_0924 [cytosol] => digalactosylceramide [cytosol] + UDP [cytosol]. (No21), encoded by GBGT1.
- 5.46162e-08 prot_Q8NFL0 [extracellular] + pmet_HMR_0924 [cytosol] => digalactosylceramide [cytosol] + UDP [cytosol]. (No22), encoded by B3GNT7.
- 5.46162e-08 prot_O43286 [extracellular] + pmet_HMR_0924 [cytosol] => digalactosylceramide [cytosol] + UDP [cytosol]. (No23), encoded by B4GALT5.
- 5.46162e-08 prot_O60512 [extracellular] + pmet_HMR_0924 [cytosol] => digalactosylceramide [cytosol] + UDP [cytosol]. (No24), encoded by B4GALT3.
- 5.46162e-08 prot_O43825 [extracellular] + pmet_HMR_0924 [cytosol] => digalactosylceramide [cytosol] + UDP [cytosol]. (No25), encoded by B3GALT2.
- 5.46162e-08 prot_Q8NCR0 [extracellular] + pmet_HMR_0924 [cytosol] => digalactosylceramide [cytosol] + UDP [cytosol]. (No26), encoded by B3GALNT2.
- 0.00765228 prot_Q8NBL1 [extracellular] + pmet_HMR_0924 [cytosol] => digalactosylceramide [cytosol] + UDP [cytosol]. (No27), encoded by POGLUT1.
- 0.0241721 prot_Q8TCJ2 [extracellular] + pmet_HMR_0924 [cytosol] => digalactosylceramide [cytosol] + UDP [cytosol]. (No28), encoded by STT3B.
- 5.46162e-08 prot_Q8NHY0 [extracellular] + pmet_HMR_0924 [cytosol] => digalactosylceramide [cytosol] + UDP [cytosol]. (No29), encoded by B4GALNT2.
- 1.37741e-06 prot_Q3V5L5 [extracellular] + pmet_HMR_0924 [cytosol] => digalactosylceramide [cytosol] + UDP [cytosol]. (No30), encoded by MGAT5B.
- 0.00156937 prot_Q9NY97 [extracellular] + pmet_HMR_0924 [cytosol] => digalactosylceramide [cytosol] + UDP [cytosol]. (No31), encoded by B3GNT2.
- 5.46162e-08 prot_Q9Y5Z6 [extracellular] + pmet_HMR_0924 [cytosol] => digalactosylceramide [cytosol] + UDP [cytosol]. (No32), encoded by B3GALT1.
- 5.46162e-08 prot_Q9Y231 [extracellular] + pmet_HMR_0924 [cytosol] => digalactosylceramide [cytosol] + UDP [cytosol]. (No33), encoded by FUT9.
- 5.46162e-08 prot_Q6P4F1 [extracellular] + pmet_HMR_0924 [cytosol] => digalactosylceramide [cytosol] + UDP [cytosol]. (No34), encoded by POFUT3.
- 5.46162e-08 prot_Q67FW5 [extracellular] + pmet_HMR_0924 [cytosol] => digalactosylceramide [cytosol] + UDP [cytosol]. (No35), encoded by QTGAL.
- 0.00156937 prot_Q9C0J1 [extracellular] + pmet_HMR_0924 [cytosol] => digalactosylceramide [cytosol] + UDP [cytosol]. (No36), encoded by B3GNT4.
- 5.46162e-08 prot_Q9BYG0 [extracellular] + pmet_HMR_0924 [cytosol] => digalactosylceramide [cytosol] + UDP [cytosol]. (No37), encoded by B3GNT5.
- 5.46162e-08 prot_Q7Z7M8 [extracellular] + pmet_HMR_0924 [cytosol] => digalactosylceramide [cytosol] + UDP [cytosol]. (No38), encoded by B3GNT8.
- 0.00156937 prot_Q9Y2A9 [extracellular] + pmet_HMR_0924 [cytosol] => digalactosylceramide [cytosol] + UDP [cytosol]. (No39), encoded by B3GNT3.
- 5.46162e-08 prot_Q11130 [extracellular] + pmet_HMR_0924 [cytosol] => digalactosylceramide [cytosol] + UDP [cytosol]. (No40), encoded by FUT7.
- 5.46162e-08 prot_Q76KP1 [extracellular] + pmet_HMR_0924 [cytosol] => digalactosylceramide [cytosol] + UDP [cytosol]. (No41), encoded by B4GALNT4.
- 5.46162e-08 prot_Q9Y2C3 [extracellular] + pmet_HMR_0924 [cytosol] => digalactosylceramide [cytosol] + UDP [cytosol]. (No42), encoded by B3GALT5.
- 5.46162e-08 prot_Q6Y288 [extracellular] + pmet_HMR_0924 [cytosol] => digalactosylceramide [cytosol] + UDP [cytosol]. (No43), encoded by B3GLCT.
- 5.46162e-08 prot_Q6GMV1 [extracellular] + pmet_HMR_0924 [cytosol] => digalactosylceramide [cytosol] + UDP [cytosol]. (No44), encoded by ENSG00000189366.
- 5.46162e-08 prot_P22083 [extracellular] + pmet_HMR_0924 [cytosol] => digalactosylceramide [cytosol] + UDP [cytosol]. (No45), encoded by FUT4.
- 5.46162e-08 prot_Q495W5 [extracellular] + pmet_HMR_0924 [cytosol] => digalactosylceramide [cytosol] + UDP [cytosol]. (No46), encoded by POFUT4.
- 3.97393 prot_Q6ZMB0 [extracellular] + pmet_HMR_0924 [cytosol] => digalactosylceramide [cytosol] + UDP [cytosol]. (No47), encoded by B3GNT6.
- 5.46162e-08 prot_Q6UX72 [extracellular] + pmet_HMR_0924 [cytosol] => digalactosylceramide [cytosol] + UDP [cytosol]. (No48), encoded by B3GNT9.
- 5.46162e-08 prot_C9J202 [extracellular] + pmet_HMR_0924 [cytosol] => digalactosylceramide [cytosol] + UDP [cytosol]. (No49), encoded by ALG1L2.
- 5.46162e-08 prot_Q68CQ7 [extracellular] + pmet_HMR_0925 [Golgi apparatus] => digalactosylceramide [Golgi apparatus] + UDP [Golgi apparatus]. (No1), encoded by GLT8D1.
- 5.46162e-08 prot_Q9UBV7 [extracellular] + pmet_HMR_0925 [Golgi apparatus] => digalactosylceramide [Golgi apparatus] + UDP [Golgi apparatus]. (No2), encoded by B4GALT7.
- 5.46162e-08 prot_Q9NUD9 [extracellular] + pmet_HMR_0925 [Golgi apparatus] => digalactosylceramide [Golgi apparatus] + UDP [Golgi apparatus]. (No3), encoded by PIGV.
- 5.46162e-08 prot_Q92521 [extracellular] + pmet_HMR_0925 [Golgi apparatus] => digalactosylceramide [Golgi apparatus] + UDP [Golgi apparatus]. (No4), encoded by PIGB.
- 5.46162e-08 prot_Q8WZA1 [extracellular] + pmet_HMR_0925 [Golgi apparatus] => digalactosylceramide [Golgi apparatus] + UDP [Golgi apparatus]. (No5), encoded by POMGNT1.
- 5.46162e-08 prot_P15291 [extracellular] + pmet_HMR_0925 [Golgi apparatus] => digalactosylceramide [Golgi apparatus] + UDP [Golgi apparatus]. (No6), encoded by B4GALT1.
- 5.46162e-08 prot_Q9NYU1 [extracellular] + pmet_HMR_0925 [Golgi apparatus] => digalactosylceramide [Golgi apparatus] + UDP [Golgi apparatus]. (No7), encoded by UGGT2.
- 5.46162e-08 prot_Q86SF2 [extracellular] + pmet_HMR_0925 [Golgi apparatus] => digalactosylceramide [Golgi apparatus] + UDP [Golgi apparatus]. (No8), encoded by GALNT7.
- 5.46162e-08 prot_O60909 [extracellular] + pmet_HMR_0925 [Golgi apparatus] => digalactosylceramide [Golgi apparatus] + UDP [Golgi apparatus]. (No9), encoded by B4GALT2.
- 5.46162e-08 prot_Q9UNA3 [extracellular] + pmet_HMR_0925 [Golgi apparatus] => digalactosylceramide [Golgi apparatus] + UDP [Golgi apparatus]. (No10), encoded by A4GNT.
- 5.46162e-08 prot_Q9UBX8 [extracellular] + pmet_HMR_0925 [Golgi apparatus] => digalactosylceramide [Golgi apparatus] + UDP [Golgi apparatus]. (No11), encoded by B4GALT6.
- 5.46162e-08 prot_Q86VD9 [extracellular] + pmet_HMR_0925 [Golgi apparatus] => digalactosylceramide [Golgi apparatus] + UDP [Golgi apparatus]. (No12), encoded by PIGZ.
- 5.46162e-08 prot_Q9H1C3 [extracellular] + pmet_HMR_0925 [Golgi apparatus] => digalactosylceramide [Golgi apparatus] + UDP [Golgi apparatus]. (No13), encoded by GLT8D2.
- 7.71605e-05 prot_O60513 [extracellular] + pmet_HMR_0925 [Golgi apparatus] => digalactosylceramide [Golgi apparatus] + UDP [Golgi apparatus]. (No14), encoded by B4GALT4.
- 5.46162e-08 prot_Q6ZNI0 [extracellular] + pmet_HMR_0925 [Golgi apparatus] => digalactosylceramide [Golgi apparatus] + UDP [Golgi apparatus]. (No15), encoded by GCNT7.
- 0.0241721 prot_P46977 [extracellular] + pmet_HMR_0925 [Golgi apparatus] => digalactosylceramide [Golgi apparatus] + UDP [Golgi apparatus]. (No16), encoded by STT3A.
- 5.46162e-08 prot_Q9NYU2 [extracellular] + pmet_HMR_0925 [Golgi apparatus] => digalactosylceramide [Golgi apparatus] + UDP [Golgi apparatus]. (No17), encoded by UGGT1.
- 5.46162e-08 prot_Q6L9W6 [extracellular] + pmet_HMR_0925 [Golgi apparatus] => digalactosylceramide [Golgi apparatus] + UDP [Golgi apparatus]. (No18), encoded by B4GALNT3.
- 5.46162e-08 prot_Q9H3S5 [extracellular] + pmet_HMR_0925 [Golgi apparatus] => digalactosylceramide [Golgi apparatus] + UDP [Golgi apparatus]. (No19), encoded by PIGM.
- 0.000112007 prot_O15294 [extracellular] + pmet_HMR_0925 [Golgi apparatus] => digalactosylceramide [Golgi apparatus] + UDP [Golgi apparatus]. (No20), encoded by OGT.
- 5.46162e-08 prot_Q8N5D6 [extracellular] + pmet_HMR_0925 [Golgi apparatus] => digalactosylceramide [Golgi apparatus] + UDP [Golgi apparatus]. (No21), encoded by GBGT1.
- 5.46162e-08 prot_Q8NFL0 [extracellular] + pmet_HMR_0925 [Golgi apparatus] => digalactosylceramide [Golgi apparatus] + UDP [Golgi apparatus]. (No22), encoded by B3GNT7.
- 5.46162e-08 prot_O43286 [extracellular] + pmet_HMR_0925 [Golgi apparatus] => digalactosylceramide [Golgi apparatus] + UDP [Golgi apparatus]. (No23), encoded by B4GALT5.
- 5.46162e-08 prot_O60512 [extracellular] + pmet_HMR_0925 [Golgi apparatus] => digalactosylceramide [Golgi apparatus] + UDP [Golgi apparatus]. (No24), encoded by B4GALT3.
- 5.46162e-08 prot_O43825 [extracellular] + pmet_HMR_0925 [Golgi apparatus] => digalactosylceramide [Golgi apparatus] + UDP [Golgi apparatus]. (No25), encoded by B3GALT2.
- 5.46162e-08 prot_Q8NCR0 [extracellular] + pmet_HMR_0925 [Golgi apparatus] => digalactosylceramide [Golgi apparatus] + UDP [Golgi apparatus]. (No26), encoded by B3GALNT2.
- 0.00765228 prot_Q8NBL1 [extracellular] + pmet_HMR_0925 [Golgi apparatus] => digalactosylceramide [Golgi apparatus] + UDP [Golgi apparatus]. (No27), encoded by POGLUT1.
- 0.0241721 prot_Q8TCJ2 [extracellular] + pmet_HMR_0925 [Golgi apparatus] => digalactosylceramide [Golgi apparatus] + UDP [Golgi apparatus]. (No28), encoded by STT3B.
- 5.46162e-08 prot_Q8NHY0 [extracellular] + pmet_HMR_0925 [Golgi apparatus] => digalactosylceramide [Golgi apparatus] + UDP [Golgi apparatus]. (No29), encoded by B4GALNT2.
- 1.37741e-06 prot_Q3V5L5 [extracellular] + pmet_HMR_0925 [Golgi apparatus] => digalactosylceramide [Golgi apparatus] + UDP [Golgi apparatus]. (No30), encoded by MGAT5B.
- 0.00156937 prot_Q9NY97 [extracellular] + pmet_HMR_0925 [Golgi apparatus] => digalactosylceramide [Golgi apparatus] + UDP [Golgi apparatus]. (No31), encoded by B3GNT2.
- 5.46162e-08 prot_Q9Y5Z6 [extracellular] + pmet_HMR_0925 [Golgi apparatus] => digalactosylceramide [Golgi apparatus] + UDP [Golgi apparatus]. (No32), encoded by B3GALT1.
- 5.46162e-08 prot_Q9Y231 [extracellular] + pmet_HMR_0925 [Golgi apparatus] => digalactosylceramide [Golgi apparatus] + UDP [Golgi apparatus]. (No33), encoded by FUT9.
- 5.46162e-08 prot_Q6P4F1 [extracellular] + pmet_HMR_0925 [Golgi apparatus] => digalactosylceramide [Golgi apparatus] + UDP [Golgi apparatus]. (No34), encoded by POFUT3.
- 5.46162e-08 prot_Q67FW5 [extracellular] + pmet_HMR_0925 [Golgi apparatus] => digalactosylceramide [Golgi apparatus] + UDP [Golgi apparatus]. (No35), encoded by QTGAL.
- 0.00156937 prot_Q9C0J1 [extracellular] + pmet_HMR_0925 [Golgi apparatus] => digalactosylceramide [Golgi apparatus] + UDP [Golgi apparatus]. (No36), encoded by B3GNT4.
- 5.46162e-08 prot_Q9BYG0 [extracellular] + pmet_HMR_0925 [Golgi apparatus] => digalactosylceramide [Golgi apparatus] + UDP [Golgi apparatus]. (No37), encoded by B3GNT5.
- 5.46162e-08 prot_Q7Z7M8 [extracellular] + pmet_HMR_0925 [Golgi apparatus] => digalactosylceramide [Golgi apparatus] + UDP [Golgi apparatus]. (No38), encoded by B3GNT8.
- 0.00156937 prot_Q9Y2A9 [extracellular] + pmet_HMR_0925 [Golgi apparatus] => digalactosylceramide [Golgi apparatus] + UDP [Golgi apparatus]. (No39), encoded by B3GNT3.
- 5.46162e-08 prot_Q11130 [extracellular] + pmet_HMR_0925 [Golgi apparatus] => digalactosylceramide [Golgi apparatus] + UDP [Golgi apparatus]. (No40), encoded by FUT7.
- 5.46162e-08 prot_Q76KP1 [extracellular] + pmet_HMR_0925 [Golgi apparatus] => digalactosylceramide [Golgi apparatus] + UDP [Golgi apparatus]. (No41), encoded by B4GALNT4.
- 5.46162e-08 prot_Q9Y2C3 [extracellular] + pmet_HMR_0925 [Golgi apparatus] => digalactosylceramide [Golgi apparatus] + UDP [Golgi apparatus]. (No42), encoded by B3GALT5.
- 5.46162e-08 prot_Q6Y288 [extracellular] + pmet_HMR_0925 [Golgi apparatus] => digalactosylceramide [Golgi apparatus] + UDP [Golgi apparatus]. (No43), encoded by B3GLCT.
- 5.46162e-08 prot_Q6GMV1 [extracellular] + pmet_HMR_0925 [Golgi apparatus] => digalactosylceramide [Golgi apparatus] + UDP [Golgi apparatus]. (No44), encoded by ENSG00000189366.
- 5.46162e-08 prot_P22083 [extracellular] + pmet_HMR_0925 [Golgi apparatus] => digalactosylceramide [Golgi apparatus] + UDP [Golgi apparatus]. (No45), encoded by FUT4.
- 5.46162e-08 prot_Q495W5 [extracellular] + pmet_HMR_0925 [Golgi apparatus] => digalactosylceramide [Golgi apparatus] + UDP [Golgi apparatus]. (No46), encoded by POFUT4.
- 3.97393 prot_Q6ZMB0 [extracellular] + pmet_HMR_0925 [Golgi apparatus] => digalactosylceramide [Golgi apparatus] + UDP [Golgi apparatus]. (No47), encoded by B3GNT6.
- 5.46162e-08 prot_Q6UX72 [extracellular] + pmet_HMR_0925 [Golgi apparatus] => digalactosylceramide [Golgi apparatus] + UDP [Golgi apparatus]. (No48), encoded by B3GNT9.
- 5.46162e-08 prot_C9J202 [extracellular] + pmet_HMR_0925 [Golgi apparatus] => digalactosylceramide [Golgi apparatus] + UDP [Golgi apparatus]. (No49), encoded by ALG1L2.
- 5.46162e-08 prot_Q68CQ7 [extracellular] + pmet_HMR_0926 [cytosol] => LacCer pool [cytosol] + UDP [cytosol]. (No1), encoded by GLT8D1.
- 5.46162e-08 prot_Q9UBV7 [extracellular] + pmet_HMR_0926 [cytosol] => LacCer pool [cytosol] + UDP [cytosol]. (No2), encoded by B4GALT7.
- 5.46162e-08 prot_Q9NUD9 [extracellular] + pmet_HMR_0926 [cytosol] => LacCer pool [cytosol] + UDP [cytosol]. (No3), encoded by PIGV.
- 5.46162e-08 prot_Q92521 [extracellular] + pmet_HMR_0926 [cytosol] => LacCer pool [cytosol] + UDP [cytosol]. (No4), encoded by PIGB.
- 5.46162e-08 prot_Q8WZA1 [extracellular] + pmet_HMR_0926 [cytosol] => LacCer pool [cytosol] + UDP [cytosol]. (No5), encoded by POMGNT1.
- 5.46162e-08 prot_P15291 [extracellular] + pmet_HMR_0926 [cytosol] => LacCer pool [cytosol] + UDP [cytosol]. (No6), encoded by B4GALT1.
- 5.46162e-08 prot_Q9NYU1 [extracellular] + pmet_HMR_0926 [cytosol] => LacCer pool [cytosol] + UDP [cytosol]. (No7), encoded by UGGT2.
- 5.46162e-08 prot_Q86SF2 [extracellular] + pmet_HMR_0926 [cytosol] => LacCer pool [cytosol] + UDP [cytosol]. (No8), encoded by GALNT7.
- 5.46162e-08 prot_O60909 [extracellular] + pmet_HMR_0926 [cytosol] => LacCer pool [cytosol] + UDP [cytosol]. (No9), encoded by B4GALT2.
- 5.46162e-08 prot_Q9UNA3 [extracellular] + pmet_HMR_0926 [cytosol] => LacCer pool [cytosol] + UDP [cytosol]. (No10), encoded by A4GNT.
- 5.46162e-08 prot_Q9UBX8 [extracellular] + pmet_HMR_0926 [cytosol] => LacCer pool [cytosol] + UDP [cytosol]. (No11), encoded by B4GALT6.
- 5.46162e-08 prot_Q86VD9 [extracellular] + pmet_HMR_0926 [cytosol] => LacCer pool [cytosol] + UDP [cytosol]. (No12), encoded by PIGZ.
- 5.46162e-08 prot_Q9H1C3 [extracellular] + pmet_HMR_0926 [cytosol] => LacCer pool [cytosol] + UDP [cytosol]. (No13), encoded by GLT8D2.
- 7.71605e-05 prot_O60513 [extracellular] + pmet_HMR_0926 [cytosol] => LacCer pool [cytosol] + UDP [cytosol]. (No14), encoded by B4GALT4.
- 5.46162e-08 prot_Q6ZNI0 [extracellular] + pmet_HMR_0926 [cytosol] => LacCer pool [cytosol] + UDP [cytosol]. (No15), encoded by GCNT7.
- 0.0241721 prot_P46977 [extracellular] + pmet_HMR_0926 [cytosol] => LacCer pool [cytosol] + UDP [cytosol]. (No16), encoded by STT3A.
- 5.46162e-08 prot_Q9NYU2 [extracellular] + pmet_HMR_0926 [cytosol] => LacCer pool [cytosol] + UDP [cytosol]. (No17), encoded by UGGT1.
- 5.46162e-08 prot_Q6L9W6 [extracellular] + pmet_HMR_0926 [cytosol] => LacCer pool [cytosol] + UDP [cytosol]. (No18), encoded by B4GALNT3.
- 5.46162e-08 prot_Q9H3S5 [extracellular] + pmet_HMR_0926 [cytosol] => LacCer pool [cytosol] + UDP [cytosol]. (No19), encoded by PIGM.
- 0.000112007 prot_O15294 [extracellular] + pmet_HMR_0926 [cytosol] => LacCer pool [cytosol] + UDP [cytosol]. (No20), encoded by OGT.
- 5.46162e-08 prot_Q8N5D6 [extracellular] + pmet_HMR_0926 [cytosol] => LacCer pool [cytosol] + UDP [cytosol]. (No21), encoded by GBGT1.
- 5.46162e-08 prot_Q8NFL0 [extracellular] + pmet_HMR_0926 [cytosol] => LacCer pool [cytosol] + UDP [cytosol]. (No22), encoded by B3GNT7.
- 5.46162e-08 prot_O43286 [extracellular] + pmet_HMR_0926 [cytosol] => LacCer pool [cytosol] + UDP [cytosol]. (No23), encoded by B4GALT5.
- 5.46162e-08 prot_O60512 [extracellular] + pmet_HMR_0926 [cytosol] => LacCer pool [cytosol] + UDP [cytosol]. (No24), encoded by B4GALT3.
- 5.46162e-08 prot_O43825 [extracellular] + pmet_HMR_0926 [cytosol] => LacCer pool [cytosol] + UDP [cytosol]. (No25), encoded by B3GALT2.
- 5.46162e-08 prot_Q8NCR0 [extracellular] + pmet_HMR_0926 [cytosol] => LacCer pool [cytosol] + UDP [cytosol]. (No26), encoded by B3GALNT2.
- 0.00765228 prot_Q8NBL1 [extracellular] + pmet_HMR_0926 [cytosol] => LacCer pool [cytosol] + UDP [cytosol]. (No27), encoded by POGLUT1.
- 0.0241721 prot_Q8TCJ2 [extracellular] + pmet_HMR_0926 [cytosol] => LacCer pool [cytosol] + UDP [cytosol]. (No28), encoded by STT3B.
- 5.46162e-08 prot_Q8NHY0 [extracellular] + pmet_HMR_0926 [cytosol] => LacCer pool [cytosol] + UDP [cytosol]. (No29), encoded by B4GALNT2.
- 1.37741e-06 prot_Q3V5L5 [extracellular] + pmet_HMR_0926 [cytosol] => LacCer pool [cytosol] + UDP [cytosol]. (No30), encoded by MGAT5B.
- 0.00156937 prot_Q9NY97 [extracellular] + pmet_HMR_0926 [cytosol] => LacCer pool [cytosol] + UDP [cytosol]. (No31), encoded by B3GNT2.
- 5.46162e-08 prot_Q9Y5Z6 [extracellular] + pmet_HMR_0926 [cytosol] => LacCer pool [cytosol] + UDP [cytosol]. (No32), encoded by B3GALT1.
- 5.46162e-08 prot_Q9Y231 [extracellular] + pmet_HMR_0926 [cytosol] => LacCer pool [cytosol] + UDP [cytosol]. (No33), encoded by FUT9.
- 5.46162e-08 prot_Q6P4F1 [extracellular] + pmet_HMR_0926 [cytosol] => LacCer pool [cytosol] + UDP [cytosol]. (No34), encoded by POFUT3.
- 5.46162e-08 prot_Q67FW5 [extracellular] + pmet_HMR_0926 [cytosol] => LacCer pool [cytosol] + UDP [cytosol]. (No35), encoded by QTGAL.
- 0.00156937 prot_Q9C0J1 [extracellular] + pmet_HMR_0926 [cytosol] => LacCer pool [cytosol] + UDP [cytosol]. (No36), encoded by B3GNT4.
- 5.46162e-08 prot_Q9BYG0 [extracellular] + pmet_HMR_0926 [cytosol] => LacCer pool [cytosol] + UDP [cytosol]. (No37), encoded by B3GNT5.
- 5.46162e-08 prot_Q7Z7M8 [extracellular] + pmet_HMR_0926 [cytosol] => LacCer pool [cytosol] + UDP [cytosol]. (No38), encoded by B3GNT8.
- 0.00156937 prot_Q9Y2A9 [extracellular] + pmet_HMR_0926 [cytosol] => LacCer pool [cytosol] + UDP [cytosol]. (No39), encoded by B3GNT3.
- 5.46162e-08 prot_Q11130 [extracellular] + pmet_HMR_0926 [cytosol] => LacCer pool [cytosol] + UDP [cytosol]. (No40), encoded by FUT7.
- 5.46162e-08 prot_Q76KP1 [extracellular] + pmet_HMR_0926 [cytosol] => LacCer pool [cytosol] + UDP [cytosol]. (No41), encoded by B4GALNT4.
- 5.46162e-08 prot_Q9Y2C3 [extracellular] + pmet_HMR_0926 [cytosol] => LacCer pool [cytosol] + UDP [cytosol]. (No42), encoded by B3GALT5.
- 5.46162e-08 prot_Q6Y288 [extracellular] + pmet_HMR_0926 [cytosol] => LacCer pool [cytosol] + UDP [cytosol]. (No43), encoded by B3GLCT.
- 5.46162e-08 prot_Q6GMV1 [extracellular] + pmet_HMR_0926 [cytosol] => LacCer pool [cytosol] + UDP [cytosol]. (No44), encoded by ENSG00000189366.
- 5.46162e-08 prot_P22083 [extracellular] + pmet_HMR_0926 [cytosol] => LacCer pool [cytosol] + UDP [cytosol]. (No45), encoded by FUT4.
- 5.46162e-08 prot_Q495W5 [extracellular] + pmet_HMR_0926 [cytosol] => LacCer pool [cytosol] + UDP [cytosol]. (No46), encoded by POFUT4.
- 3.97393 prot_Q6ZMB0 [extracellular] + pmet_HMR_0926 [cytosol] => LacCer pool [cytosol] + UDP [cytosol]. (No47), encoded by B3GNT6.
- 5.46162e-08 prot_Q6UX72 [extracellular] + pmet_HMR_0926 [cytosol] => LacCer pool [cytosol] + UDP [cytosol]. (No48), encoded by B3GNT9.
- 5.46162e-08 prot_C9J202 [extracellular] + pmet_HMR_0926 [cytosol] => LacCer pool [cytosol] + UDP [cytosol]. (No49), encoded by ALG1L2.
- pmet_HMR_8379 [cytosol] + 0.000298686 prot_Q9BRB3 [extracellular] => N-acetyl-D-glucosaminylphosphatidylinositol [cytosol] + UDP [cytosol]. (No1), encoded by PIGQ.
- pmet_HMR_8379 [cytosol] + 0.000298686 prot_Q14442 [extracellular] => N-acetyl-D-glucosaminylphosphatidylinositol [cytosol] + UDP [cytosol]. (No2), encoded by PIGH.
- pmet_HMR_8379 [cytosol] + 0.000298686 prot_Q92535 [extracellular] => N-acetyl-D-glucosaminylphosphatidylinositol [cytosol] + UDP [cytosol]. (No3), encoded by PIGC.
- pmet_HMR_8379 [cytosol] + 0.000298686 prot_Q96I23 [extracellular] => N-acetyl-D-glucosaminylphosphatidylinositol [cytosol] + UDP [cytosol]. (No4), encoded by PYURF.
- pmet_HMR_8379 [cytosol] + 0.000298686 prot_P37287 [extracellular] => N-acetyl-D-glucosaminylphosphatidylinositol [cytosol] + UDP [cytosol]. (No5), encoded by PIGA.
- pmet_HMR_8379 [cytosol] + 0.000298686 prot_P57054 [extracellular] => N-acetyl-D-glucosaminylphosphatidylinositol [cytosol] + UDP [cytosol]. (No6), encoded by PIGP.
- 0.000298686 prot_Q9BRB3 [extracellular] + pmet_HMR_7185 [endoplasmic reticulum] => N-acetyl-D-glucosaminylphosphatidylinositol [endoplasmic reticulum] + UDP [endoplasmic reticulum]. (No1), encoded by PIGQ.
- 0.000298686 prot_Q14442 [extracellular] + pmet_HMR_7185 [endoplasmic reticulum] => N-acetyl-D-glucosaminylphosphatidylinositol [endoplasmic reticulum] + UDP [endoplasmic reticulum]. (No2), encoded by PIGH.
- 0.000298686 prot_Q92535 [extracellular] + pmet_HMR_7185 [endoplasmic reticulum] => N-acetyl-D-glucosaminylphosphatidylinositol [endoplasmic reticulum] + UDP [endoplasmic reticulum]. (No3), encoded by PIGC.
- 0.000298686 prot_Q96I23 [extracellular] + pmet_HMR_7185 [endoplasmic reticulum] => N-acetyl-D-glucosaminylphosphatidylinositol [endoplasmic reticulum] + UDP [endoplasmic reticulum]. (No4), encoded by PYURF.
- 0.000298686 prot_P37287 [extracellular] + pmet_HMR_7185 [endoplasmic reticulum] => N-acetyl-D-glucosaminylphosphatidylinositol [endoplasmic reticulum] + UDP [endoplasmic reticulum]. (No5), encoded by PIGA.
- 0.000298686 prot_P57054 [extracellular] + pmet_HMR_7185 [endoplasmic reticulum] => N-acetyl-D-glucosaminylphosphatidylinositol [endoplasmic reticulum] + UDP [endoplasmic reticulum]. (No6), encoded by PIGP.
- 5.08751e-08 prot_Q9H3S5 [extracellular] + pmet_HMR_8383 [endoplasmic reticulum] => dolichyl-phosphate [endoplasmic reticulum] + mgacpail heparan sulfate [endoplasmic reticulum]. (No1), encoded by PIGM.
- pmet_HMR_8383 [endoplasmic reticulum] + 5.08751e-08 prot_Q8TBF5 [extracellular] => dolichyl-phosphate [endoplasmic reticulum] + mgacpail heparan sulfate [endoplasmic reticulum]. (No2), encoded by PIGX.
- pmet_HMR_8393 [endoplasmic reticulum] + 2.89352e-08 prot_Q07326 [extracellular] => 1,2-diacylglycerol-LD-PE pool [endoplasmic reticulum] + em3gacpail heparan sulfate [endoplasmic reticulum]. (No1), encoded by PIGF.
- pmet_HMR_8393 [endoplasmic reticulum] + 2.89352e-08 prot_Q8TEQ8 [extracellular] => 1,2-diacylglycerol-LD-PE pool [endoplasmic reticulum] + em3gacpail heparan sulfate [endoplasmic reticulum]. (No2), encoded by PIGO.
- pmet_HMR_8393 [endoplasmic reticulum] + 2.89352e-08 prot_Q5H8A4 [extracellular] => 1,2-diacylglycerol-LD-PE pool [endoplasmic reticulum] + em3gacpail heparan sulfate [endoplasmic reticulum]. (No3), encoded by PIGG.
- 2.89352e-08 prot_Q07326 [extracellular] + pmet_HMR_8395 [endoplasmic reticulum] => 1,2-diacylglycerol-LD-PE pool [endoplasmic reticulum] + emem2gacpail heparan sulfate [endoplasmic reticulum]. (No1), encoded by PIGF.
- 2.89352e-08 prot_Q5H8A4 [extracellular] + pmet_HMR_8395 [endoplasmic reticulum] => 1,2-diacylglycerol-LD-PE pool [endoplasmic reticulum] + emem2gacpail heparan sulfate [endoplasmic reticulum]. (No2), encoded by PIGG.
- 2.89352e-08 prot_Q07326 [extracellular] + pmet_HMR_8396 [endoplasmic reticulum] => 1,2-diacylglycerol-LD-PE pool [endoplasmic reticulum] + em2emgacpail heparan sulfate [endoplasmic reticulum]. (No1), encoded by PIGF.
- 2.89352e-08 prot_Q8TEQ8 [extracellular] + pmet_HMR_8396 [endoplasmic reticulum] => 1,2-diacylglycerol-LD-PE pool [endoplasmic reticulum] + em2emgacpail heparan sulfate [endoplasmic reticulum]. (No2), encoded by PIGO.
- 2.89352e-08 prot_Q5H8A4 [extracellular] + pmet_HMR_8396 [endoplasmic reticulum] => 1,2-diacylglycerol-LD-PE pool [endoplasmic reticulum] + em2emgacpail heparan sulfate [endoplasmic reticulum]. (No3), encoded by PIGG.
- 2.89352e-08 prot_Q07326 [extracellular] + pmet_HMR_8398 [endoplasmic reticulum] => 1,2-diacylglycerol-LD-PE pool [endoplasmic reticulum] + gpi heparan sulfate [endoplasmic reticulum]. (No1), encoded by PIGF.
- 2.89352e-08 prot_Q5H8A4 [extracellular] + pmet_HMR_8398 [endoplasmic reticulum] => 1,2-diacylglycerol-LD-PE pool [endoplasmic reticulum] + gpi heparan sulfate [endoplasmic reticulum]. (No2), encoded by PIGG.
- 2.89352e-08 prot_Q07326 [extracellular] + pmet_HMR_8401 [endoplasmic reticulum] => 1,2-diacylglycerol-LD-PE pool [endoplasmic reticulum] + mem2emgacpail heparan sulfate [endoplasmic reticulum]. (No1), encoded by PIGF.
- 2.89352e-08 prot_Q8TEQ8 [extracellular] + pmet_HMR_8401 [endoplasmic reticulum] => 1,2-diacylglycerol-LD-PE pool [endoplasmic reticulum] + mem2emgacpail heparan sulfate [endoplasmic reticulum]. (No2), encoded by PIGO.
- 2.89352e-08 prot_Q5H8A4 [extracellular] + pmet_HMR_8401 [endoplasmic reticulum] => 1,2-diacylglycerol-LD-PE pool [endoplasmic reticulum] + mem2emgacpail heparan sulfate [endoplasmic reticulum]. (No3), encoded by PIGG.
- pmet_HMR_8402 [endoplasmic reticulum] + 7.01459e-10 prot_Q96S52 [extracellular] => em2emgacpail [endoplasmic reticulum] + gpi [endoplasmic reticulum]. (No1), encoded by PIGS.
- pmet_HMR_8402 [endoplasmic reticulum] + 7.01459e-10 prot_Q9H490 [extracellular] => em2emgacpail [endoplasmic reticulum] + gpi [endoplasmic reticulum]. (No2), encoded by PIGU.
- pmet_HMR_8402 [endoplasmic reticulum] + 7.01459e-10 prot_Q969N2 [extracellular] => em2emgacpail [endoplasmic reticulum] + gpi [endoplasmic reticulum]. (No3), encoded by PIGT.
- pmet_HMR_8402 [endoplasmic reticulum] + 7.01459e-10 prot_Q92643 [extracellular] => em2emgacpail [endoplasmic reticulum] + gpi [endoplasmic reticulum]. (No4), encoded by PIGK.
- pmet_HMR_8402 [endoplasmic reticulum] + 7.01459e-10 prot_O43292 [extracellular] => em2emgacpail [endoplasmic reticulum] + gpi [endoplasmic reticulum]. (No5), encoded by GPAA1.
- 7.01459e-10 prot_Q96S52 [extracellular] + pmet_HMR_8404 [endoplasmic reticulum] => gpi [endoplasmic reticulum] + gpi [endoplasmic reticulum]. (No1), encoded by PIGS.
- 7.01459e-10 prot_Q9H490 [extracellular] + pmet_HMR_8404 [endoplasmic reticulum] => gpi [endoplasmic reticulum] + gpi [endoplasmic reticulum]. (No2), encoded by PIGU.
- 7.01459e-10 prot_Q969N2 [extracellular] + pmet_HMR_8404 [endoplasmic reticulum] => gpi [endoplasmic reticulum] + gpi [endoplasmic reticulum]. (No3), encoded by PIGT.
- 7.01459e-10 prot_Q92643 [extracellular] + pmet_HMR_8404 [endoplasmic reticulum] => gpi [endoplasmic reticulum] + gpi [endoplasmic reticulum]. (No4), encoded by PIGK.
- 7.01459e-10 prot_O43292 [extracellular] + pmet_HMR_8404 [endoplasmic reticulum] => gpi [endoplasmic reticulum] + gpi [endoplasmic reticulum]. (No5), encoded by GPAA1.
- 7.01459e-10 prot_Q96S52 [extracellular] + pmet_HMR_8406 [endoplasmic reticulum] => gpi [endoplasmic reticulum] + m3gacpail [endoplasmic reticulum]. (No1), encoded by PIGS.
- 7.01459e-10 prot_Q9H490 [extracellular] + pmet_HMR_8406 [endoplasmic reticulum] => gpi [endoplasmic reticulum] + m3gacpail [endoplasmic reticulum]. (No2), encoded by PIGU.
- 7.01459e-10 prot_Q969N2 [extracellular] + pmet_HMR_8406 [endoplasmic reticulum] => gpi [endoplasmic reticulum] + m3gacpail [endoplasmic reticulum]. (No3), encoded by PIGT.
- 7.01459e-10 prot_Q92643 [extracellular] + pmet_HMR_8406 [endoplasmic reticulum] => gpi [endoplasmic reticulum] + m3gacpail [endoplasmic reticulum]. (No4), encoded by PIGK.
- 7.01459e-10 prot_O43292 [extracellular] + pmet_HMR_8406 [endoplasmic reticulum] => gpi [endoplasmic reticulum] + m3gacpail [endoplasmic reticulum]. (No5), encoded by GPAA1.
- 7.01459e-10 prot_Q96S52 [extracellular] + pmet_HMR_8407 [endoplasmic reticulum] => gpi [endoplasmic reticulum] + mem2emgacpail [endoplasmic reticulum]. (No1), encoded by PIGS.
- 7.01459e-10 prot_Q9H490 [extracellular] + pmet_HMR_8407 [endoplasmic reticulum] => gpi [endoplasmic reticulum] + mem2emgacpail [endoplasmic reticulum]. (No2), encoded by PIGU.
- 7.01459e-10 prot_Q969N2 [extracellular] + pmet_HMR_8407 [endoplasmic reticulum] => gpi [endoplasmic reticulum] + mem2emgacpail [endoplasmic reticulum]. (No3), encoded by PIGT.
- 7.01459e-10 prot_Q92643 [extracellular] + pmet_HMR_8407 [endoplasmic reticulum] => gpi [endoplasmic reticulum] + mem2emgacpail [endoplasmic reticulum]. (No4), encoded by PIGK.
- 7.01459e-10 prot_O43292 [extracellular] + pmet_HMR_8407 [endoplasmic reticulum] => gpi [endoplasmic reticulum] + mem2emgacpail [endoplasmic reticulum]. (No5), encoded by GPAA1.
- 0.00231481 prot_P14060 [extracellular] + pmet_HMR_1979 [cytosol] => H+ [cytosol] + NADH [cytosol] + pregn-5-ene-3,20-dione [cytosol]. (No1), encoded by HSD3B1.
- 0.00231481 prot_P26439 [extracellular] + pmet_HMR_1979 [cytosol] => H+ [cytosol] + NADH [cytosol] + pregn-5-ene-3,20-dione [cytosol]. (No2), encoded by HSD3B2.
- 5.68053e-08 prot_P14060 [extracellular] + pmet_HMR_1980 [cytosol] => progesterone [cytosol]. (No1), encoded by HSD3B1.
- 5.68053e-08 prot_P26439 [extracellular] + pmet_HMR_1980 [cytosol] => progesterone [cytosol]. (No2), encoded by HSD3B2.
- 2.17014e-06 prot_P05093 [extracellular] + pmet_HMR_1985 [cytosol] => 4-androstene-3,17-dione [cytosol] + acetate [cytosol] + H2O [cytosol] + NADP+ [cytosol]. (No1), encoded by CYP17A1.
- 0.0524109 prot_Q9BYV7 [extracellular] + pmet_HMR_1985 [cytosol] => 4-androstene-3,17-dione [cytosol] + acetate [cytosol] + H2O [cytosol] + NADP+ [cytosol]. (No2), encoded by BCO2.
- 2.17014e-06 prot_P05093 [extracellular] + pmet_HMR_1987 [endoplasmic reticulum] => 4-androstene-3,17-dione [endoplasmic reticulum] + acetate [endoplasmic reticulum] + H2O [endoplasmic reticulum] + NADP+ [endoplasmic reticulum]. (No1), encoded by CYP17A1.
- 0.0524109 prot_Q9BYV7 [extracellular] + pmet_HMR_1987 [endoplasmic reticulum] => 4-androstene-3,17-dione [endoplasmic reticulum] + acetate [endoplasmic reticulum] + H2O [endoplasmic reticulum] + NADP+ [endoplasmic reticulum]. (No2), encoded by BCO2.
- 2.17014e-06 prot_P05093 [extracellular] + pmet_HMR_1999 [cytosol] => 11beta-hydroxyandrost-4-ene-3,17-dione [cytosol] + acetate [cytosol] + H2O [cytosol] + NADP+ [cytosol]. (No1), encoded by CYP17A1.
- 0.0524109 prot_Q9BYV7 [extracellular] + pmet_HMR_1999 [cytosol] => 11beta-hydroxyandrost-4-ene-3,17-dione [cytosol] + acetate [cytosol] + H2O [cytosol] + NADP+ [cytosol]. (No2), encoded by BCO2.
- 2.17014e-06 prot_P05093 [extracellular] + pmet_HMR_2000 [mitochondria] => 11beta-hydroxyandrost-4-ene-3,17-dione [mitochondria] + acetate [mitochondria] + H2O [mitochondria] + NADP+ [mitochondria]. (No1), encoded by CYP17A1.
- 0.0524109 prot_Q9BYV7 [extracellular] + pmet_HMR_2000 [mitochondria] => 11beta-hydroxyandrost-4-ene-3,17-dione [mitochondria] + acetate [mitochondria] + H2O [mitochondria] + NADP+ [mitochondria]. (No2), encoded by BCO2.
- 2.17014e-06 prot_P05093 [extracellular] + pmet_HMR_2001 [endoplasmic reticulum] => 11beta-hydroxyandrost-4-ene-3,17-dione [endoplasmic reticulum] + acetate [endoplasmic reticulum] + H2O [endoplasmic reticulum] + NADP+ [endoplasmic reticulum]. (No1), encoded by CYP17A1.
- 0.0524109 prot_Q9BYV7 [extracellular] + pmet_HMR_2001 [endoplasmic reticulum] => 11beta-hydroxyandrost-4-ene-3,17-dione [endoplasmic reticulum] + acetate [endoplasmic reticulum] + H2O [endoplasmic reticulum] + NADP+ [endoplasmic reticulum]. (No2), encoded by BCO2.
- 5.26593e-08 prot_P35354 [extracellular] + pmet_HMR_1305 [endoplasmic reticulum] => prostaglandin G2 [endoplasmic reticulum]. (No1), encoded by PTGS2.
- 5.26593e-08 prot_P23219 [extracellular] + pmet_HMR_1305 [endoplasmic reticulum] => prostaglandin G2 [endoplasmic reticulum]. (No2), encoded by PTGS1.
- 5.26593e-08 prot_P35354 [extracellular] + pmet_HMR_1307 [endoplasmic reticulum] => H2O [endoplasmic reticulum] + prostaglandin H2 [endoplasmic reticulum]. (No1), encoded by PTGS2.